Toluene degradation in Capnocytophaga cynodegmi
Subsystem of 28189.7 (emmamglass/Bacterial_Pathogens_GENRE_Database), a genome-scale metabolic model of Capnocytophaga cynodegmi. It holds 4 reactions and 3 genes.
The model file names no subsystems; reactions are grouped by the subsystem or pathway that their identifiers have in BiGG, VMH, KEGG or MetaCyc, so a group may be only a fragment of its pathway.
Gene identifiers with a prefix, such as afc:AFAEC_1853, appear to be sequence matches in KEGG and can belong to other species.

1. Toluene,NADPH:oxogen oxidoreductase (2-hydroxylating) (rxn02540_c), EC 1.14.13.7
   O2 + Toluol + NADPH + H+ → o-Cresol + H2O + NADP  (cytosol)
   Genes: afc:AFAEC_1853

2. o-Cresol,NADPH:oxogen oxidoreductase (2-hydroxylating) (rxn02577_c), EC 1.14.13.7
   NADPH + O2 + H+ + o-Cresol → 3-Methylcatechol + H2O + NADP  (cytosol)
   Genes: afc:AFAEC_1853

3. Dienelactone Hydrolase (rxn16084_c), EC 3.1.1.45
   2-Chloro-5-methyl-cis-dienelactone + H2O ⇌ 2-Chloro-5-methylmaleylacetate + H+  (cytosol)
   Genes: beba:BWI17_16930 or thc:TCCBUS3UF1_17280

4. Dienelactone Hydrolase (rxn16082_c), EC 3.1.1.45
   3-Chloro-2-methylmaleylacetate + H+ → 3-Chloro-2-methyldienelactone + H2O  (cytosol)
   Genes: beba:BWI17_16930 or thc:TCCBUS3UF1_17280